filtered-Reactions.tbl (DriesClose/Validation-PaRMMoSaHN): firefly bioluminescence
Organism: an organism or community that the file does not name
15 reactions and 2 genes.

- H2O + CELB → 2 beta-D-Glucose in the cytosol. cellobiose glucohydrolase (EC 3.2.1.21), encoded by KMAKEL_01810 or KMAKEL_02920.
- H2O + CELB → 2 D-Glucose in the cytosol. cellobiose glucohydrolase (EC 3.2.1.21), encoded by KMAKEL_01810 or KMAKEL_02920.
- H2O + alpha-Methyl-D-glucoside ⇌ D-Glucose + Methanol in the cytosol. beta-glucosidase (methyl-alpha-D-glucoside) (EC 3.2.1.21), encoded by KMAKEL_01810 or KMAKEL_02920.
- H2O + beta-Methylglucoside ⇌ D-Glucose + Methanol in the cytosol. beta-glucosidase (EC 3.2.1.21), encoded by KMAKEL_01810 or KMAKEL_02920.
- H2O + beta-D-Glucosyl-2-coumarinate → D-Glucose + 2-Coumarinate in the cytosol. beta-D-Glucosyl-2-coumarinate glucohydrolase (EC 3.2.1.21), encoded by KMAKEL_01810 or KMAKEL_02920.
- H2O + D-Glucoside → D-Glucose + ROH in the cytosol. D-Glucoside glucohydrolase (EC 3.2.1.21), encoded by KMAKEL_01810 or KMAKEL_02920.
- H2O + Cyanoglycoside → D-Glucose + Cyanohydrin in the cytosol. Cyanoglycoside glucohydrolase (EC 3.2.1.21), encoded by KMAKEL_01810 or KMAKEL_02920.
- H2O + beta-Cellobiose → 2 beta-D-Glucose in the cytosol. cellobiose glucohydrolase (EC 3.2.1.21), encoded by KMAKEL_01810 or KMAKEL_02920.
- H2O + alpha-Cellobiose → 2 ALPHA-D-GLUCOSE in the cytosol. cellobiose glucohydrolase (EC 3.2.1.21), encoded by KMAKEL_01810 or KMAKEL_02920.
- H2O + Cyanoglycoside → beta-D-Glucose + Cyanohydrin in the cytosol. Cyanoglycoside glucohydrolase (EC 3.2.1.21), encoded by KMAKEL_01810 or KMAKEL_02920.
- H2O + Cyanoglycoside → Cyanohydrin + ALPHA-D-GLUCOSE in the cytosol. Cyanoglycoside glucohydrolase (EC 3.2.1.21), encoded by KMAKEL_01810 or KMAKEL_02920.
- H2O + beta-D-Glucosyl-2-coumarinate → beta-D-Glucose + 2-Coumarinate in the cytosol. beta-D-Glucosyl-2-coumarinate glucohydrolase (EC 3.2.1.21), encoded by KMAKEL_01810 or KMAKEL_02920.
- H2O + beta-D-Glucosyl-2-coumarinate → 2-Coumarinate + ALPHA-D-GLUCOSE in the cytosol. beta-D-Glucosyl-2-coumarinate glucohydrolase (EC 3.2.1.21), encoded by KMAKEL_01810 or KMAKEL_02920.
- H2O + Cellulose → beta-D-Glucose in the cytosol. 1,4-beta-D-Glucan glucohydrolase (EC 3.2.1.21), encoded by KMAKEL_01810 or KMAKEL_02920.
- 499 H2O + Cellulose-e0 → 500 D-Glucose in the extracellular space. Extracellular cellulose degradation (EC 3.2.1.21), encoded by KMAKEL_01810 or KMAKEL_02920.